One subsystem of GCM_P1_P3 (itsamit/GCM), a genome-scale metabolic model of an organism or community that the file does not name: 16 reactions and 15 genes.
The model file names no subsystems; reactions are grouped by the subsystem or pathway that their identifiers have in BiGG, VMH, KEGG or MetaCyc, so a group may be only a fragment of its pathway.

- L-Valine + Pyruvate <-> L-Alanine + 3-Methyl-2-oxobutanoate in the c0ml. L-Valine:pyruvate aminotransferase (EC 2.6.1.66), encoded by fig|6666666.1000594.peg.1076.
- H2O + Acetyl-CoA + 3-Methyl-2-oxobutanoate -> 2-Isopropylmalate + CoA + H+ in the c0ml. acetyl CoA 3 methyl 2 oxobutanoate C acetyltransferase thioester hydrolysing carboxymethyl forming (EC 2.3.3.13, 4.1.3.12), encoded by fig|6666666.1000594.peg.2054.
- 2-Isopropylmalate <-> H2O + 2-Isopropylmaleate in the c0ml. 2-Isopropylmalate hydro-lyase (EC 4.2.1.33), encoded by fig|6666666.1000594.peg.2419 or fig|6666666.1000594.peg.2420 or (fig|6666666.1000594.peg.2419 and fig|6666666.1000594.peg.2420).
- 3-Isopropylmalate <-> 2-Isopropylmaleate + H2O in the c0ml. 3-Isopropylmalate hydro-lyase (EC 4.2.1.33), encoded by fig|6666666.1000594.peg.2419 or fig|6666666.1000594.peg.2420 or (fig|6666666.1000594.peg.2419 and fig|6666666.1000594.peg.2420).
- NAD + 3-Isopropylmalate <-> 2-isopropyl-3-oxosuccinate + NADH + H+ in the c0ml. 3-Isopropylmalate:NAD+ oxidoreductase (EC 1.1.1.85), encoded by fig|6666666.1000594.peg.2433 or fig|6666666.1000594.peg.2433.
- H+ + 2-isopropyl-3-oxosuccinate -> 4MOP + CO2 in the c0ml. 2-Oxo-4-methyl-3-carboxypentanoate decarboxylation, encoded by fig|6666666.1000594.peg.2433.
- 2,3-Dihydroxy-3-methylvalerate -> H2O + 3MOP in the c0ml. 2 3 Dihydroxy 3 methylpentanoate hydro lyase (EC 4.2.1.9), encoded by fig|6666666.1000594.peg.12 or fig|6666666.1000594.peg.11 or fig|6666666.1000594.peg.2443.
- NADH + CO2 + 2-Oxobutyrate <-> D-erythro-3-Methylmalate + NAD in the c0ml. 2R 3S 3 methylmalate NAD plus oxidoreductase (EC 1.1.1.85), encoded by fig|6666666.1000594.peg.2433.
- L-Valine + Pyruvate <-> L-Alanine + 3-Methyl-2-oxobutanoate in the c0csp. L-Valine:pyruvate aminotransferase (EC 2.6.1.66), encoded by fig|6666666.1000126.peg.3007.
- H2O + Acetyl-CoA + 3-Methyl-2-oxobutanoate -> 2-Isopropylmalate + CoA + H+ in the c0csp. acetyl CoA 3 methyl 2 oxobutanoate C acetyltransferase thioester hydrolysing carboxymethyl forming (EC 2.3.3.13, 4.1.3.12), encoded by fig|6666666.1000126.peg.1395.
- 2-Isopropylmalate <-> H2O + 2-Isopropylmaleate in the c0csp. 2-Isopropylmalate hydro-lyase (EC 4.2.1.33), encoded by fig|6666666.1000126.peg.1585 or fig|6666666.1000126.peg.1586 or (fig|6666666.1000126.peg.1585 and fig|6666666.1000126.peg.1586).
- 3-Isopropylmalate <-> 2-Isopropylmaleate + H2O in the c0csp. 3-Isopropylmalate hydro-lyase (EC 4.2.1.33), encoded by fig|6666666.1000126.peg.1585 or fig|6666666.1000126.peg.1586 or (fig|6666666.1000126.peg.1585 and fig|6666666.1000126.peg.1586).
- NAD + 3-Isopropylmalate <-> 2-isopropyl-3-oxosuccinate + NADH + H+ in the c0csp. 3-Isopropylmalate:NAD+ oxidoreductase (EC 1.1.1.85), encoded by fig|6666666.1000126.peg.274 or fig|6666666.1000126.peg.274.
- H+ + 2-isopropyl-3-oxosuccinate -> 4MOP + CO2 in the c0csp. 2-Oxo-4-methyl-3-carboxypentanoate decarboxylation, encoded by fig|6666666.1000126.peg.274.
- 2,3-Dihydroxy-3-methylvalerate -> H2O + 3MOP in the c0csp. 2 3 Dihydroxy 3 methylpentanoate hydro lyase (EC 4.2.1.9), encoded by fig|6666666.1000126.peg.263 or fig|6666666.1000126.peg.259.
- NADH + CO2 + 2-Oxobutyrate <-> D-erythro-3-Methylmalate + NAD in the c0csp. 2R 3S 3 methylmalate NAD plus oxidoreductase (EC 1.1.1.85), encoded by fig|6666666.1000126.peg.274.

Genes: fig|6666666.1000594.peg.2054, fig|6666666.1000594.peg.1076, fig|6666666.1000594.peg.2419, fig|6666666.1000594.peg.2420, fig|6666666.1000594.peg.2433, fig|6666666.1000594.peg.12, fig|6666666.1000594.peg.11, fig|6666666.1000594.peg.2443, fig|6666666.1000126.peg.1395, fig|6666666.1000126.peg.3007, fig|6666666.1000126.peg.1585, fig|6666666.1000126.peg.1586, fig|6666666.1000126.peg.274, fig|6666666.1000126.peg.263, fig|6666666.1000126.peg.259

Subsystem: Valine, leucine and isoleucine biosynthesis